One subsystem of AGORA2 Streptococcus agalactiae GB00904, a genome-scale metabolic model of Streptococcus agalactiae GB00904, version 2.01: 6 reactions and 6 genes.

1. Pyridoxine biosynthesis glutamine amidotransferase, EC 2.4.2.-
   Glyceraldehyde 3-phosphate + L-glutamine + D-ribulose 5-phosphate(2-) -> L-glutamate + 3 H2O + H+ + phosphate + Pyridoxal 5-phosphate  (cytosol)

2. O-Phospho-4-hydroxy-L-threonine:2-oxoglutarate aminotransferase, EC 2.6.1.52
   L-glutamate + 2-Oxo-3-hydroxy-4-phosphobutanoate <-> 2-Oxoglutarate + O-Phospho-4-hydroxy-L-threonine  (cytosol)
   Genes: 1154945.3.1160.peg

3. 4-Hydroxy-L-threonine synthase, EC 4.2.3.1
   H2O + O-Phospho-4-hydroxy-L-threonine -> 4-Hydroxy-L-threonine + phosphate  (cytosol)
   Genes: SAG0354_RS115320 or WP_001029133.1

4. Pyridoxamine Kinase, EC 2.7.1.35
   ATP + Pyridoxamine -> ADP + H+ + Pyridoxamine 5-phosphate  (cytosol)
   Genes: thrB [WP_001220327.1] or SAG0354_RS116850

5. Pyridoxal Kinase, EC 2.7.1.35
   ATP + Pyridoxal -> ADP + H+ + Pyridoxal 5-phosphate  (cytosol)
   Genes: 1154945.3.1517_12.peg

6. Pyridoxine Kinase, EC 2.7.1.35
   ATP + Pyridoxine -> ADP + H+ + Pyridoxine 5-phosphate  (cytosol)
   Genes: SAG0354_RS116850 or thrB [WP_001220327.1]

Genes: SAG0354_RS115320, WP_001029133.1, 1154945.3.1160.peg, thrB, SAG0354_RS116850, 1154945.3.1517_12.peg

Subsystem: Vitamin B6 metabolism